# Peptidoglycan biosynthesis - Arthrobacter sp. FB24
KEGG pathway art00550
Organism: Arthrobacter sp. FB24 (Prokaryotes > Bacteria > Actinomycetota > Arthrobacter)
Projected from a reference pathway through KEGG orthologs, so not all of it need apply to this organism.
Class: Metabolism > Glycan biosynthesis and metabolism

## Reactions
* UDP-N-acetyl-alpha-D-glucosamine => UDP-N-acetyl-3-(1-carboxyvinyl)-D-glucosamine. Phosphoenolpyruvate + UDP-N-acetyl-alpha-D-glucosamine <=> UDP-N-acetyl-3-(1-carboxyvinyl)-D-glucosamine + Orthophosphate (R00660, EC 2.5.1.7). Catalysed by UDP-N-acetylglucosamine 1-carboxyvinyltransferase: Arth_2517, Arth_3863.
* UDP-N-acetyl-3-(1-carboxyvinyl)-D-glucosamine => UDP-N-acetylmuramate. UDP-N-acetylmuramate + NAD+ <=> UDP-N-acetyl-3-(1-carboxyvinyl)-D-glucosamine + NADH + H+ (R03191, EC 1.3.1.98). Catalysed by UDP-N-acetylmuramate dehydrogenase: Arth_3024.
* UDP-N-acetylmuramate => UDP-N-acetylmuramoyl-L-alanine. ATP + UDP-N-acetylmuramate + L-Alanine <=> ADP + Orthophosphate + UDP-N-acetylmuramoyl-L-alanine (R03193, EC 6.3.2.8). Catalysed by UDP-N-acetylmuramate--alanine ligase: Arth_1571.
* UDP-N-acetylmuramoyl-L-alanine => UDP-N-acetylmuramoyl-L-alanyl-D-glutamate. ATP + UDP-N-acetylmuramoyl-L-alanine + D-Glutamate <=> ADP + Orthophosphate + UDP-N-acetylmuramoyl-L-alanyl-D-glutamate (R02783, EC 6.3.2.9). Catalysed by UDP-N-acetylmuramoylalanine--D-glutamate ligase: Arth_1568.
* UDP-N-acetylmuramoyl-L-alanyl-gamma-D-glutamyl-L-lysine + D-Alanyl-D-alanine => UDPMurNAc(oyl-L-Ala-D-gamma-Glu-L-Lys-D-Ala-D-Ala). ATP + UDP-N-acetylmuramoyl-L-alanyl-gamma-D-glutamyl-L-lysine + D-Alanyl-D-alanine <=> ADP + Orthophosphate + UDPMurNAc(oyl-L-Ala-D-gamma-Glu-L-Lys-D-Ala-D-Ala) (R04573, EC 6.3.2.10). Catalysed by UDP-N-acetylmuramoyl-tripeptide--D-alanyl-D-alanine ligase: Arth_1566.
* UDPMurNAc(oyl-L-Ala-D-gamma-Glu-L-Lys-D-Ala-D-Ala) + di-trans,poly-cis-Undecaprenyl phosphate => MurAc(oyl-L-Ala-D-gamma-Glu-L-Lys-D-Ala-D-Ala)-diphospho-undecaprenol. UDPMurNAc(oyl-L-Ala-D-gamma-Glu-L-Lys-D-Ala-D-Ala) + di-trans,poly-cis-Undecaprenyl phosphate <=> UMP + MurAc(oyl-L-Ala-D-gamma-Glu-L-Lys-D-Ala-D-Ala)-diphospho-undecaprenol (R05629, EC 2.7.8.13). Catalysed by phospho-N-acetylmuramoyl-pentapeptide-transferase: Arth_1567.
* MurAc(oyl-L-Ala-D-gamma-Glu-L-Lys-D-Ala-D-Ala)-diphospho-undecaprenol => Undecaprenyl-diphospho-N-acetylmuramoyl-(N-acetylglucosamine)-L-alanyl-gamma-D-glutamyl-L-lysyl-D-alanyl-D-alanine. MurAc(oyl-L-Ala-D-gamma-Glu-L-Lys-D-Ala-D-Ala)-diphospho-undecaprenol + UDP-N-acetyl-alpha-D-glucosamine <=> Undecaprenyl-diphospho-N-acetylmuramoyl-(N-acetylglucosamine)-L-alanyl-gamma-D-glutamyl-L-lysyl-D-alanyl-D-alanine + UDP (R05662, EC 2.4.1.227). Catalysed by UDP-N-acetylglucosamine--N-acetylmuramyl-(pentapeptide) pyrophosphoryl-undecaprenol N-acetylglucosamine transferase: Arth_1570.
* Undecaprenyl-diphospho-N-acetylmuramoyl-(N-acetylglucosamine)-L-alanyl-gamma-D-glutamyl-L-lysyl-D-alanyl-D-alanine => Undecaprenyl-diphospho-N-acetylmuramoyl-(N-acetylglucosamine)-L-alanyl-D-isoglutaminyl-L-lysyl-D-alanyl-D-alanine. ATP + Undecaprenyl-diphospho-N-acetylmuramoyl-(N-acetylglucosamine)-L-alanyl-gamma-D-glutamyl-L-lysyl-D-alanyl-D-alanine + Ammonia <=> ADP + Orthophosphate + Undecaprenyl-diphospho-N-acetylmuramoyl-(N-acetylglucosamine)-L-alanyl-D-isoglutaminyl-L-lysyl-D-alanyl-D-alanine (R05030, EC 6.3.5.13). Catalysed by lipid II isoglutaminyl synthase (glutamine-hydrolysing): Arth_2307; lipid II isoglutaminyl synthase (glutamine-hydrolysing): Arth_2306.
* Undecaprenyl-diphospho-N-acetylmuramoyl-(N-acetylglucosamine)-L-alanyl-gamma-D-glutamyl-L-lysyl-D-alanyl-D-alanine => Undecaprenyl-diphospho-N-acetylmuramoyl-(N-acetylglucosamine)-L-alanyl-gamma-D-glutamyl-L-lysyl-(L-alanyl)-D-alanyl-D-alanine. L-Alanyl-tRNA + Undecaprenyl-diphospho-N-acetylmuramoyl-(N-acetylglucosamine)-L-alanyl-gamma-D-glutamyl-L-lysyl-D-alanyl-D-alanine <=> tRNA(Ala) + Undecaprenyl-diphospho-N-acetylmuramoyl-(N-acetylglucosamine)-L-alanyl-gamma-D-glutamyl-L-lysyl-(L-alanyl)-D-alanyl-D-alanine (R08779, EC 2.3.2.10). Catalysed by serine/alanine adding enzyme: Arth_0771.
* UDP-N-acetylmuramoyl-L-alanyl-D-glutamate => UDP-N-acetylmuramoyl-L-alanyl-gamma-D-glutamyl-meso-2,6-diaminopimelate. ATP + UDP-N-acetylmuramoyl-L-alanyl-D-glutamate + meso-2,6-Diaminoheptanedioate <=> ADP + Orthophosphate + UDP-N-acetylmuramoyl-L-alanyl-gamma-D-glutamyl-meso-2,6-diaminopimelate (R02788, EC 6.3.2.13). Catalysed by UDP-N-acetylmuramoyl-L-alanyl-D-glutamate--2,6-diaminopimelate ligase: Arth_1565.
* UDP-N-acetylmuramoyl-L-alanyl-gamma-D-glutamyl-meso-2,6-diaminopimelate + D-Alanyl-D-alanine => UDP-N-acetylmuramoyl-L-alanyl-D-glutamyl-6-carboxy-L-lysyl-D-alanyl-D-alanine. ATP + UDP-N-acetylmuramoyl-L-alanyl-gamma-D-glutamyl-meso-2,6-diaminopimelate + D-Alanyl-D-alanine <=> ADP + Orthophosphate + UDP-N-acetylmuramoyl-L-alanyl-D-glutamyl-6-carboxy-L-lysyl-D-alanyl-D-alanine (R04617, EC 6.3.2.10). Catalysed by UDP-N-acetylmuramoyl-tripeptide--D-alanyl-D-alanine ligase: Arth_1566.
* UDP-N-acetylmuramoyl-L-alanyl-D-glutamyl-6-carboxy-L-lysyl-D-alanyl-D-alanine + di-trans,poly-cis-Undecaprenyl phosphate => Undecaprenyl-diphospho-N-acetylmuramoyl-L-alanyl-D-glutamyl-meso-2,6-diaminopimeloyl-D-alanyl-D-alanine. UDP-N-acetylmuramoyl-L-alanyl-D-glutamyl-6-carboxy-L-lysyl-D-alanyl-D-alanine + di-trans,poly-cis-Undecaprenyl phosphate <=> UMP + Undecaprenyl-diphospho-N-acetylmuramoyl-L-alanyl-D-glutamyl-meso-2,6-diaminopimeloyl-D-alanyl-D-alanine (R05630, EC 2.7.8.13). Catalysed by phospho-N-acetylmuramoyl-pentapeptide-transferase: Arth_1567.
* Undecaprenyl-diphospho-N-acetylmuramoyl-L-alanyl-D-glutamyl-meso-2,6-diaminopimeloyl-D-alanyl-D-alanine => Undecaprenyl-diphospho-N-acetylmuramoyl-(N-acetylglucosamine)-L-alanyl-D-glutamyl-meso-2,6-diaminopimeloyl-D-alanyl-D-alanine. Undecaprenyl-diphospho-N-acetylmuramoyl-L-alanyl-D-glutamyl-meso-2,6-diaminopimeloyl-D-alanyl-D-alanine + UDP-N-acetyl-alpha-D-glucosamine <=> Undecaprenyl-diphospho-N-acetylmuramoyl-(N-acetylglucosamine)-L-alanyl-D-glutamyl-meso-2,6-diaminopimeloyl-D-alanyl-D-alanine + UDP (R05032, EC 2.4.1.227). Catalysed by UDP-N-acetylglucosamine--N-acetylmuramyl-(pentapeptide) pyrophosphoryl-undecaprenol N-acetylglucosamine transferase: Arth_1570.
* UDP-N-acetyl-3-(1-carboxyvinyl)-D-glucosamine => UDP-N-acetylmuramate. UDP-N-acetylmuramate + NADP+ <=> UDP-N-acetyl-3-(1-carboxyvinyl)-D-glucosamine + NADPH + H+ (R03192, EC 1.3.1.98). Catalysed by UDP-N-acetylmuramate dehydrogenase: Arth_3024.
* D-Alanine <=> D-Alanyl-D-alanine. ATP + 2 D-Alanine <=> ADP + Orthophosphate + D-Alanyl-D-alanine (R01150, EC 6.3.2.4). Catalysed by D-alanine-D-alanine ligase: Arth_2514.
* trans,trans-Farnesyl diphosphate => di-trans,poly-cis-Undecaprenyl diphosphate. trans,trans-Farnesyl diphosphate + 8 Isopentenyl diphosphate <=> di-trans,poly-cis-Undecaprenyl diphosphate + 8 Diphosphate (R06447, EC 2.5.1.31). Catalysed by undecaprenyl diphosphate synthase: Arth_2224.
* di-trans,poly-cis-Undecaprenyl diphosphate => di-trans,poly-cis-Undecaprenyl phosphate. di-trans,poly-cis-Undecaprenyl diphosphate + H2O <=> di-trans,poly-cis-Undecaprenyl phosphate + Orthophosphate (R05627, EC 3.6.1.27). Catalysed by undecaprenyl-diphosphatase: Arth_2167.

## Other genes on the map
* Arth_0023: cell elongation-specific peptidoglycan biosynthesis regulator RodA [K03588; EC 2.4.99.28]
* Arth_1569: cell division-specific peptidoglycan biosynthesis regulator FtsW [K03588; EC 2.4.99.28]
* Arth_1564: peptidoglycan synthetase FtsI [K03587; EC 3.4.16.4]
* Arth_0022: cell elongation-specific peptidoglycan D,D-transpeptidase [K05364]
* Arth_0147: D-alanyl-D-alanine carboxypeptidase/D-alanyl-D-alanine-endopeptidase [K07259; EC 3.4.16.4, 3.4.21.-]
* Arth_2914: D-Ala-D-Ala carboxypeptidase, Metallo peptidase, MEROPS family M15B [K07260; EC 3.4.17.14]
